One subsystem of iAP1008 (ZenglerLab/AspergillusGEM), a genome-scale metabolic model of an organism or community that the file does not name: 62 reactions and 54 genes.

1. 2 deoxyglucose 6 phosphatase, EC 3.1.3.68
   H2O + 2 Deoxy D glucose 6 phosphate -> Phosphate + 2 Deoxy D glucose  (_c)

2. Trans aconitate 3 methyltransferase
   Trans-Aconitate + S-Adenosyl-L-methionine -> S-Adenosyl-L-homocysteine + E 3 carboxyl 2 pentenedioate 5 methyl ester  (_c)
   Genes: APT_3423

3. cycloartenol 24-C-methyltransferase, EC 2.1.1.142, 2.1.1.41
   S-Adenosyl-L-methionine + Cycloartenol <-> S-Adenosyl-L-homocysteine + H+ + 24-Methylenecycloartanol  (_c)
   Genes: APT_1112

4. Fructose-bisphosphatase, EC 3.1.3.11
   D-Fructose 1,6-bisphosphate + H2O -> D-Fructose 6-phosphate + Phosphate  (_c)
   Genes: APT_4691

5. HCO3 equilibrium reaction  nuclear, EC 4.2.1.1
   CO2 + H2O <-> H+ + Bicarbonate  (_n)

6. Isocitrate lyase, EC 4.1.3.1
   Isocitrate -> Glyoxylate + Succinate  (_c)
   Genes: APT_5238

7. Malate synthase, EC 2.3.3.9
   Acetyl-CoA + Glyoxylate + H2O -> Coenzyme A + H+ + L-Malate  (_c)
   Genes: APT_10412

8. Malate synthase, EC 2.3.3.9
   Acetyl-CoA + Glyoxylate + H2O -> Coenzyme A + H+ + L-Malate  (_x)
   Genes: APT_10412

9. 2 methylcitrate synthase, EC 2.3.3.5
   H2O + Oxaloacetate + Propanoyl-CoA -> 2-Methylcitrate + Coenzyme A + H+  (_m)
   Genes: APT_5045

10. Aconitase  mitochondrial
   2-Methylcitrate <-> Methylisocitrate  (_m)
   Genes: APT_1403

11. Methylisocitrate lyase, EC 4.1.3.30
   Methylisocitrate -> Pyruvate + Succinate  (_m)
   Genes: APT_1438

12. Malic enzyme  NAD   mitochondrial, EC 1.1.1.38, 1.1.1.39
   L-Malate + Nicotinamide adenine dinucleotide -> CO2 + Nicotinamide adenine dinucleotide - reduced + Pyruvate  (_m)
   Genes: APT_5823 or APT_5823 or APT_26

13. Malic enzyme  NADP   mitochondrial, EC 1.1.1.40
   L-Malate + Nicotinamide adenine dinucleotide phosphate -> CO2 + Nicotinamide adenine dinucleotide phosphate - reduced + Pyruvate  (_m)
   Genes: APT_3388 or APT_4488

14. Pyruvate carboxylase, EC 6.4.1.1
   ATP + Bicarbonate + Pyruvate -> ADP + H+ + Oxaloacetate + Phosphate  (_c)
   Genes: APT_164

15. Phosphoenolpyruvate carboxykinase, EC 4.1.1.49
   ATP + Oxaloacetate -> ADP + CO2 + Phosphoenolpyruvate  (_c)
   Genes: APT_2136 or APT_2136

16. Taurine dioxygenase, EC 1.14.11.17
   2-Oxoglutarate + O2 + Taurine -> Aminoacetaldehyde + CO2 + H+ + Sulfite + Succinate  (_c)
   Genes: APT_6573 or APT_773 or APT_8763 or APT_773 or APT_773 or APT_773 or APT_6573 or APT_10954 or APT_773

17. Hydrogen peroxide reductase (thioredoxin), EC 1.11.1.15, 1.11.1.16
   Hydrogen peroxide + Reduced thioredoxin -> 2 H2O + Oxidized thioredoxin  (_c)
   Genes: APT_851 and APT_2331

18. Hydrogen peroxide reductase  thioredoxin   mitochondrial, EC 1.11.1.15, 1.11.1.16
   Hydrogen peroxide + Reduced thioredoxin <-> 2 H2O + Oxidized thioredoxin  (_m)
   Genes: APT_851 and APT_2331

19. Thioredoxin  nuclear  irreversible, EC 1.11.1.15, 1.11.1.16
   Hydrogen peroxide + Reduced thioredoxin -> 2 H2O + Oxidized thioredoxin  (_n)
   Genes: APT_851 and APT_2331

20. Hydrogen peroxide reductase  thioredoxin   peroxisomal, EC 1.11.1.15, 1.11.1.16
   Hydrogen peroxide + Reduced thioredoxin <-> 2 H2O + Oxidized thioredoxin  (_x)
   Genes: APT_563 and APT_851

21. 4alpha-methylzymosterol-4-carboxylate 3-dehydrogenase (decarboxylating)
   Nicotinamide adenine dinucleotide phosphate + 4 Methylzymosterol intermediate 1 -> CO2 + Nicotinamide adenine dinucleotide phosphate - reduced + 4 Methylzymosterol intermediate 2  (_c)
   Genes: APT_3680

22. 4alpha-methylzymosterol reductase
   2 H2O + Nicotinamide adenine dinucleotide phosphate + 4 Methylzymosterol intermediate 2 <-> H+ + Nicotinamide adenine dinucleotide phosphate - reduced + O2 + 4 methylzymosterol  (_c)
   Genes: APT_4104 or APT_4104

23. 5-fluorouracil:NADP oxidoreductase, EC 1.3.1.2
   Nicotinamide adenine dinucleotide phosphate - reduced + 5-Fluorouracil -> Nicotinamide adenine dinucleotide phosphate + 5,6-Dihydro-5-fluorouracil  (_c)

24. 5,6-dihydro-5-fluorouracil amidohydrolase, EC 3.5.2.2
   H+ + H2O + 5,6-Dihydro-5-fluorouracil -> alpha-Fluoro-beta-ureidopropionic acid  (_c)
   Genes: APT_8329 or APT_8760

25. alpha-fluoro-beta-ureidopropionic acid amidohydrolase, EC 3.5.1.6
   H+ + H2O + alpha-Fluoro-beta-ureidopropionic acid -> CO2 + Ammonium + alpha-Fluoro-beta-alanine  (_c)
   Genes: APT_1777 or APT_2541 or APT_1777

26. 5-fluorouracil phosphoribosyltransferase, EC 2.4.2.10
   5-Phospho-alpha-D-ribose 1-diphosphate + 5-Fluorouracil -> H+ + Diphosphate + 5-Fluorouridine monophosphate  (_c)
   Genes: APT_2381 or APT_3383 or APT_2256

27. 6-mercaptopurine phosphoribosyltransferase, EC 2.4.2.8
   5-Phospho-alpha-D-ribose 1-diphosphate + 6-Mercaptopurine -> Diphosphate + 6-Thioinosine-5'-monophosphate  (_c)
   Genes: APT_10734

28. 6-thioxanthine 5'-monophosphate:L-glutamine amido-ligase, EC 6.3.5.2
   ATP + L-Glutamine + H2O + 6-Thioxanthine 5'-monophosphate -> AMP + L-Glutamate + 2 H+ + Diphosphate + 6-Thioguanosine monophosphate  (_c)
   Genes: APT_6575

29. 6-oxocampestanol,NADPH:brassinosteroid C22alpha-hydroxylase
   H+ + Nicotinamide adenine dinucleotide phosphate - reduced + O2 + 6-Oxocampestanol -> H2O + Nicotinamide adenine dinucleotide phosphate + Cathasterone  (_c)

30. cathasterone:brassinosteroid C23alpha-hydroxylase
   H+ + Nicotinamide adenine dinucleotide phosphate - reduced + O2 + Cathasterone -> H2O + Nicotinamide adenine dinucleotide phosphate + Teasterone  (_c)

31. teasterone:brassinosteroid C3-oxidoreductase
   Nicotinamide adenine dinucleotide + Teasterone -> H+ + Nicotinamide adenine dinucleotide - reduced + 3-Dehydroteasterone  (_c)
   Genes: APT_9213

32. cycloartenol synthase, EC 5.4.99.8
   S Squalene 2 3 epoxide <-> Cycloartenol  (_c)
   Genes: APT_4041 or APT_4041 or APT_4041

33. delta8,24-cholestadien-3beta-ol delta7-delta8-isomerase, EC 5.3.3.5
   Zymosterol -> 5alpha-Cholesta-7,24-dien-3beta-ol  (_c)
   Genes: APT_2718 or APT_2718

34. 5alpha-cholesta-7,24-dien-3beta-ol D24-reductase, EC 1.3.1.72
   H+ + Nicotinamide adenine dinucleotide phosphate - reduced + 5alpha-Cholesta-7,24-dien-3beta-ol -> Nicotinamide adenine dinucleotide phosphate + Lathosterol  (_c)

35. lathosterol, NADPH:oxygen 5-oxidoreductase, EC 1.14.21.6
   H+ + Nicotinamide adenine dinucleotide phosphate - reduced + O2 + Lathosterol -> 2 H2O + Nicotinamide adenine dinucleotide phosphate + Cholesta-5,7-dien-3beta-ol  (_c)
   Genes: APT_2253 or APT_11030

36. cytochrome P-450 reductase, cytosol, EC 1.6.2.4
   H+ + Nicotinamide adenine dinucleotide phosphate - reduced + Oxidized flavoprotein (cytochrome P-450) <-> Nicotinamide adenine dinucleotide phosphate + Reduced flavoprotein (cytochrome P-450)  (_c)
   Genes: APT_1938

37. 7-dehydroesmosterol reductase, EC 1.3.1.72
   H+ + Nicotinamide adenine dinucleotide phosphate - reduced + 7-Dehydrodesmosterol -> Nicotinamide adenine dinucleotide phosphate + Cholesta-5,7-dien-3beta-ol  (_c)

38. demethylcitalopram:oxygen oxidoreductase (deaminating), EC 1.4.3.4
   H2O + O2 + Demethylcitalopram -> Hydrogen peroxide + Citalopram aldehyde + Methylamine  (_c)
   Genes: APT_5754 or APT_5754

39. desmosterol reductase, EC 1.3.1.72
   H+ + Nicotinamide adenine dinucleotide phosphate - reduced + Desmosterol -> Nicotinamide adenine dinucleotide phosphate + Cholesterol  (_c)

40. farnesyl pyrophosphate synthase
   Geranyl diphosphate + Isopentenyl diphosphate -> Farnesyl diphosphate + Diphosphate  (_c)
   Genes: APT_10224 or APT_10785 or APT_10224 or APT_10224

41. presqualene-diphosphate synthase, EC 2.5.1.103, 2.5.1.21, 2.5.1.96
   2 Farnesyl diphosphate -> Diphosphate + Presqualene diphosphate  (_c)
   Genes: APT_5675 or APT_5675

42. squalene synthase, EC 1.3.1.96, 2.5.1.21
   H+ + Nicotinamide adenine dinucleotide phosphate - reduced + Presqualene diphosphate -> Nicotinamide adenine dinucleotide phosphate + Diphosphate + Squalene  (_c)
   Genes: APT_10105 or APT_941

43. lidocaine amidohydrolase, EC 3.1.1.1
   H2O + Lidocaine -> H+ + 2,6-Dimethylaniline + N,N-Diethylglycine  (_e)
   Genes: APT_10428 or APT_8409

44. monoethylglycinexylidide amidohydrolase, EC 3.1.1.1
   H2O + Monoethylglycinexylidide -> H+ + 2,6-Dimethylaniline + N-Ethylglycine  (_e)
   Genes: APT_10428

45. obtusifoliol,NADPH:oxygen oxidoreductase (14-methyl cleaving), EC 1.14.13.70
   2 H+ + 3 Nicotinamide adenine dinucleotide phosphate - reduced + 3 O2 + Obtusifoliol -> Formate + 4 H2O + 3 Nicotinamide adenine dinucleotide phosphate + 4alpha-Methyl-5alpha-ergosta-8,14,24(28)-trien-3beta-ol  (_c)
   Genes: APT_1777 or APT_2489 or APT_2541 or APT_1768

46. 4alpha-methyl-5alpha-ergosta-8,14,24(28)-trien-3beta-ol reductase, EC 1.3.1.70
   H+ + Nicotinamide adenine dinucleotide phosphate - reduced + 4alpha-Methyl-5alpha-ergosta-8,14,24(28)-trien-3beta-ol <-> Nicotinamide adenine dinucleotide phosphate + 4alpha-Methylfecosterol  (_c)
   Genes: APT_3388 or APT_4488

47. 24-Methylenelophenol synthesis
   4alpha-Methylfecosterol -> 24-Methylenelophenol  (_c)
   Genes: APT_2718

48. 24-Methylenelophenol oxidase
   H2O + 24-Methylenelophenol -> Episterol + Methanol  (_c)
   Genes: APT_2253 or APT_11030

49. episterol oxidase
   Nicotinamide adenine dinucleotide + Episterol -> H+ + Nicotinamide adenine dinucleotide - reduced + 5-Dehydroepisterol  (_c)
   Genes: APT_2253 or APT_11030

50. 5-Dehydroepisterol reductase
   H+ + Nicotinamide adenine dinucleotide - reduced + 5-Dehydroepisterol -> Nicotinamide adenine dinucleotide + 24-Methylenecholesterol  (_c)
   Genes: APT_5736 or APT_3446 or APT_5736

51. thioguanine phosphoribosyltransferase, EC 2.4.2.8
   5-Phospho-alpha-D-ribose 1-diphosphate + Thioguanine -> Diphosphate + 6-Thioguanosine monophosphate  (_c)
   Genes: APT_2272 and APT_1688 and APT_835 and APT_1891

52. zymosterol reductase, EC 1.3.1.72
   H+ + Nicotinamide adenine dinucleotide phosphate - reduced + Zymosterol -> Nicotinamide adenine dinucleotide phosphate + Zymostenol  (_c)

53. 5alpha-cholest-7-en-3beta-ol delta7-delta8-isomerase, EC 5.3.3.5
   Zymostenol -> Lathosterol  (_c)
   Genes: APT_2718 or APT_2718

54. Monoamine oxidase
   H2O [_c] + O2 [_c] + Tyramine [_x] -> Hydrogen peroxide [_c] + Ammonium [_c] + 4-Hydroxyphenylacetaldehyde [_x]

55. Selanocystathionine beta-synthase, EC 4.2.1.22
   L-Serine + Selenohomocysteine -> H2O + Selenocystathionine  (_c)

56. Uricase, EC 1.7.3.3
   2 H2O + O2 + Urate -> Allantoin + CO2 + Hydrogen peroxide  (_c)

57. inositol-polyphosphate multikinase
   ATP + 1D-myo-Inositol 1,4,5,6-tetrakisphosphate <-> ADP + H+ + 1D myo Inositol 1 3 4 5 6 pentakisphosphate  (_c)

58. Tryparedoxin peroxidase
   Hydrogen peroxide [_c] + Reduced trypanothione [_x] <-> 2 H2O [_c] + Oxidized trypanothione [_x]

59. 4-nitrophenylphosphatase
   H2O [_c] + 4-Nitrophenyl phosphate [_x] <-> Phosphate [_c] + 4-Nitrophenol [_x]

60. inositol-polyphosphate 5-phosphatase
   H2O [_c] + 1D myo Inositol 1 4 5 trisphosphate [_x] -> Phosphate [_c] + D myo Inositol 1 4 bisphosphate [_x]

61. phosphoinositide phospholipase C
   H2O [_c] + 1-Phosphatidyl-1D-myo-inositol 4,5-bisphosphate(16:0/16:0) [_x] -> H+ [_c] + 1D myo Inositol 1 4 5 trisphosphate [_c] + 1,2-Diacyl-sn-glycerol (dihexadecanoyl, n-C16:0) [_x]

62. prostaglandin-endoperoxide synthase
   H+ [_r] + Nicotinamide adenine dinucleotide phosphate - reduced [_r] + 2 O2 [_r] + Arachidonic acid [_x] <-> H2O [_r] + Nicotinamide adenine dinucleotide phosphate [_r] + Prostaglandin H2 [_x]

Subsystem: Others